One subsystem of Bacteroides_59 (cgj-tang/MAMBO_MCMC_run), a genome-scale metabolic model of an organism or community that the file does not name: 13 reactions and 11 genes.
The model file names no subsystems; reactions are grouped by the subsystem or pathway that their identifiers have in BiGG, VMH, KEGG or MetaCyc, so a group may be only a fragment of its pathway.

reaction | equation | compartment | EC | gene rule | PMID
GTP 7,8-8,9-dihydrolase | H2O + GTP => Formamidopyrimidine nucleoside triphosphate | cytosol_0 | 3.5.4.16 | kb|g.1678.peg.1861 | -
Formamidopyrimidine nucleoside triphosphate 7,8-8,9-dihydrolase | H2O + Formamidopyrimidine nucleoside triphosphate <=> Formate + H+ + 2,5-Diaminopyrimidine nucleoside triphosphate | cytosol_0 | 3.5.4.16 | kb|g.1678.peg.1861 | -
GTP 7,8-8,9-dihydrolase | 2,5-Diaminopyrimidine nucleoside triphosphate <=> 2,5-Diamino-6-(5'-triphosphoryl-3',4'-trihydroxy-2'-oxopentyl)- amino-4-oxopyrimidine | cytosol_0 | 3.5.4.16 | kb|g.1678.peg.1861 | -
2-Amino-4-hydroxy-6-(erythro-1,2,3-trihydroxypropyl) | 2,5-Diamino-6-(5'-triphosphoryl-3',4'-trihydroxy-2'-oxopentyl)- amino-4-oxopyrimidine => H2O + 7,8-Dihydroneopterin 3'-triphosphate | cytosol_0 | 3.5.4.16 | kb|g.1678.peg.1861 | -
2-Amino-4-hydroxy-6-(erythro-1,2,3-trihydroxypropyl) | 3 H2O + 7,8-Dihydroneopterin 3'-triphosphate => 3 Phosphate + 3 H+ + Dihydroneopterin | cytosol_0 | 3.1.3.1 | (kb|g.1678.peg.3191) or (kb|g.1678.peg.2213) | -
2-Amino-4-hydroxy-6-(D-erythro-1,2,3-trihydroxypropyl)-7,8- | Dihydroneopterin <=> Glycolaldehyde + 6-hydroxymethyl dihydropterin | cytosol_0 | 4.1.2.25 | kb|g.1678.peg.3012 | -
2-Amino-4-hydroxy-6-hydroxymethyl-7,8-dihydropteridine:4- | ABEE + 6-hydroxymethyl dihydropterin <=> H2O + Dihydropteroate | cytosol_0 | 2.5.1.15 | kb|g.1678.peg.2425 | -
7,8-dihydropteroate:L-glutamate ligase (ADP-forming) | ATP + L-Glutamate + Dihydropteroate => ADP + Phosphate + H+ + Dihydrofolate | cytosol_0 | 6.3.2.12, 6.3.2.17 | (kb|g.1678.peg.2827) and (kb|g.1678.peg.2827) | -
ATP:2-amino-4-hydroxy-6-hydroxymethyl-7,8-dihydropteridine | ATP + 6-hydroxymethyl dihydropterin <=> AMP + 2-Amino-4-hydroxy-6-hydroxymethyl-7-8-dihydropteridinediphosphate | cytosol_0 | 2.7.6.3 | (kb|g.1678.peg.3577) or (kb|g.1678.peg.1928) | -
2-Amino-4-hydroxy-6-hydroxymethyl-7,8-dihydropteridine- | ABEE + 2-Amino-4-hydroxy-6-hydroxymethyl-7-8-dihydropteridinediphosphate => PPi + Dihydropteroate | cytosol_0 | 2.5.1.15 | kb|g.1678.peg.2425 | -
chorismate:L-glutamine aminotransferase | L-Glutamine + Chorismate <=> L-Glutamate + ADC | cytosol_0 | 2.6.1.85 | (kb|g.1678.peg.2652) or (kb|g.1678.peg.2794) or (kb|g.1678.peg.2794) | -
Tetrahydrofolate:L-glutamate gamma-ligase (ADP-forming) | ATP + L-Glutamate + Tetrahydrofolate => ADP + Phosphate + H+ + THF-L-glutamate | cytosol_0 | 6.3.2.17 | (kb|g.1678.peg.2827) and (kb|g.1678.peg.2827) | -
4-amino-4-deoxychorismate pyruvate-lyase | ADC => Pyruvate + H+ + ABEE | cytosol_0 | 4.1.3.38 | kb|g.1678.peg.2046 | -

Genes: kb|g.1678.peg.1861, kb|g.1678.peg.2046, kb|g.1678.peg.2827, kb|g.1678.peg.2425, kb|g.1678.peg.3012, kb|g.1678.peg.3577, kb|g.1678.peg.1928, kb|g.1678.peg.2652, kb|g.1678.peg.2794, kb|g.1678.peg.3191, kb|g.1678.peg.2213

Subsystem: Folate biosynthesis